Metabolic pathways - Dietzia lutea (part 2 of 8)
KEGG pathway dlu01100
Organism: Dietzia lutea (Prokaryotes > Bacteria > Actinomycetota > Dietzia)
Derived from the reference map by orthology, which does not show that the pathway is active here.

Pentose phosphate pathway (Pentose phosphate cycle) (module M00004, complete in this genome):
(3) 6-Phospho-D-gluconate <=> D-Ribulose 5-phosphate. 6-Phospho-D-gluconate + NADP+ <=> D-Ribulose 5-phosphate + CO2 + NADPH + H+ (R01528, EC 1.1.1.44). Catalysed by 6-phosphogluconate dehydrogenase: A6035_07490. Alternatively: 6-Phospho-D-gluconate + NAD+ <=> D-Ribulose 5-phosphate + CO2 + NADH + H+ (R10221, EC 1.1.1.343). Catalysed by 6-phosphogluconate dehydrogenase: A6035_07490.
(4) D-Ribulose 5-phosphate <=> D-Xylulose 5-phosphate (R01529, EC 5.1.3.1). Catalysed by ribulose-phosphate 3-epimerase: A6035_08165.
(5) From the product of step 3: D-Ribulose 5-phosphate <=> D-Ribose 5-phosphate. D-Ribose 5-phosphate <=> D-Ribulose 5-phosphate (R01056, EC 5.3.1.6). Catalysed by ribose 5-phosphate isomerase B: A6035_05515.
(6) D-Ribose 5-phosphate + D-Xylulose 5-phosphate <=> Sedoheptulose 7-phosphate + D-Glyceraldehyde 3-phosphate. Sedoheptulose 7-phosphate + D-Glyceraldehyde 3-phosphate <=> D-Ribose 5-phosphate + D-Xylulose 5-phosphate (R01641, EC 2.2.1.1). Catalysed by transketolase: A6035_08075.
(7) Sedoheptulose 7-phosphate + D-Glyceraldehyde 3-phosphate <=> D-Erythrose 4-phosphate + D-Fructose 6-phosphate (R08575, EC 2.2.1.2). Catalysed by transaldolase: A6035_08080.
(8) D-Erythrose 4-phosphate + D-Xylulose 5-phosphate <=> D-Fructose 6-phosphate + D-Glyceraldehyde 3-phosphate. D-Fructose 6-phosphate + D-Glyceraldehyde 3-phosphate <=> D-Erythrose 4-phosphate + D-Xylulose 5-phosphate (R01067, EC 2.2.1.1). Catalysed by transketolase: A6035_08075.
(9) D-Fructose 6-phosphate <=> alpha-D-Glucose 6-phosphate. alpha-D-Glucose 6-phosphate <=> D-Fructose 6-phosphate (R13199, EC 5.3.1.9). Catalysed by glucose-6-phosphate isomerase: A6035_11105.
(10) alpha-D-Glucose 6-phosphate <=> beta-D-Glucose 6-phosphate (R02739, EC 5.3.1.9). Catalysed by glucose-6-phosphate isomerase: A6035_11105.

Valine/isoleucine biosynthesis, pyruvate => valine / 2-oxobutanoate => isoleucine (module M00019, complete in this genome):
(1) Pyruvate <=> (S)-2-Acetolactate. (S)-2-Acetolactate + CO2 <=> 2 Pyruvate (R00226, EC 2.2.1.6). Catalysed by acetolactate synthase I/II/III large subunit: A6035_09190; acetolactate synthase I/III small subunit: A6035_09185.
(2) (S)-2-Acetolactate <=> 3-Hydroxy-3-methyl-2-oxobutanoic acid (R05071, EC 1.1.1.86). Catalysed by ketol-acid reductoisomerase: A6035_09180.
(3) 3-Hydroxy-3-methyl-2-oxobutanoic acid => (R)-2,3-Dihydroxy-3-methylbutanoate. (R)-2,3-Dihydroxy-3-methylbutanoate + NADP+ <=> 3-Hydroxy-3-methyl-2-oxobutanoic acid + NADPH + H+ (R04440, EC 1.1.1.86). Catalysed by ketol-acid reductoisomerase: A6035_09180.
Alternative to steps 2-3: (S)-2-Acetolactate => (R)-2,3-Dihydroxy-3-methylbutanoate. (R)-2,3-Dihydroxy-3-methylbutanoate + NADP+ <=> (S)-2-Acetolactate + NADPH + H+ (R04439, EC 1.1.1.86). Catalysed by ketol-acid reductoisomerase: A6035_09180.
(4) (R)-2,3-Dihydroxy-3-methylbutanoate <=> 3-Methyl-2-oxobutanoic acid. (R)-2,3-Dihydroxy-3-methylbutanoate <=> 3-Methyl-2-oxobutanoic acid + H2O (R04441, EC 4.2.1.9). Catalysed by dihydroxy-acid dehydratase: A6035_09205, A6035_09835.
(5) 3-Methyl-2-oxobutanoic acid <=> L-Valine. L-Valine + 2-Oxoglutarate <=> 3-Methyl-2-oxobutanoic acid + L-Glutamate (R01214, EC 2.6.1.42). Catalysed by branched-chain amino acid aminotransferase: A6035_06215.
(6) New starting compound: 2-Oxobutanoate <=> (S)-2-Aceto-2-hydroxybutanoate. Pyruvate + 2-Oxobutanoate <=> (S)-2-Aceto-2-hydroxybutanoate + CO2 (R08648, EC 2.2.1.6). Catalysed by acetolactate synthase I/II/III large subunit: A6035_09190; acetolactate synthase I/III small subunit: A6035_09185.
(7) (S)-2-Aceto-2-hydroxybutanoate <=> (R)-3-Hydroxy-3-methyl-2-oxopentanoate (R05069, EC 1.1.1.86). Catalysed by ketol-acid reductoisomerase: A6035_09180.
(8) (R)-3-Hydroxy-3-methyl-2-oxopentanoate => (R)-2,3-Dihydroxy-3-methylpentanoate. (R)-2,3-Dihydroxy-3-methylpentanoate + NADP+ <=> (R)-3-Hydroxy-3-methyl-2-oxopentanoate + NADPH + H+ (R05068, EC 1.1.1.86). Catalysed by ketol-acid reductoisomerase: A6035_09180.
(9) (R)-2,3-Dihydroxy-3-methylpentanoate <=> (S)-3-Methyl-2-oxopentanoic acid. (R)-2,3-Dihydroxy-3-methylpentanoate <=> (S)-3-Methyl-2-oxopentanoic acid + H2O (R05070, EC 4.2.1.9). Catalysed by dihydroxy-acid dehydratase: A6035_09205, A6035_09835.
(10) (S)-3-Methyl-2-oxopentanoic acid <=> L-Isoleucine. L-Isoleucine + 2-Oxoglutarate <=> (S)-3-Methyl-2-oxopentanoic acid + L-Glutamate (R02199, EC 2.6.1.42). Catalysed by branched-chain amino acid aminotransferase: A6035_06215.

Glycolysis (Embden-Meyerhof pathway), glucose => pyruvate (module M00001, complete in this genome):
(1) alpha-D-Glucose <=> alpha-D-Glucose 6-phosphate. Polyphosphate + alpha-D-Glucose <=> Polyphosphate + alpha-D-Glucose 6-phosphate (R02189, EC 2.7.1.63). Catalysed by polyphosphate glucokinase: A6035_07415.
(2) alpha-D-Glucose 6-phosphate <=> D-Fructose 6-phosphate. Reaction R13199 (A6035_11105), as in step 9 of module M00004.
(3) D-Fructose 6-phosphate <=> D-Fructose 1,6-bisphosphate. ATP + D-Fructose 6-phosphate <=> ADP + D-Fructose 1,6-bisphosphate (R00756, EC 2.7.1.11). Catalysed by ATP-dependent phosphofructokinase / diphosphate-dependent phosphofructokinase: A6035_09230.
(4) D-Fructose 1,6-bisphosphate <=> Glycerone phosphate + D-Glyceraldehyde 3-phosphate (R01068, EC 4.1.2.13). Catalysed by fructose-bisphosphate aldolase, class II: A6035_14265.
(5) Glycerone phosphate <=> D-Glyceraldehyde 3-phosphate. D-Glyceraldehyde 3-phosphate <=> Glycerone phosphate (R01015, EC 5.3.1.1). Catalysed by triosephosphate isomerase (TIM): A6035_08105.
(6) D-Glyceraldehyde 3-phosphate <=> 3-Phospho-D-glyceroyl phosphate. D-Glyceraldehyde 3-phosphate + Orthophosphate + NAD+ <=> 3-Phospho-D-glyceroyl phosphate + NADH + H+ (R01061, EC 1.2.1.12). Catalysed by glyceraldehyde 3-phosphate dehydrogenase (phosphorylating): A6035_08115.
(7) 3-Phospho-D-glyceroyl phosphate <=> 3-Phospho-D-glycerate. ATP + 3-Phospho-D-glycerate <=> ADP + 3-Phospho-D-glyceroyl phosphate (R01512, EC 2.7.2.3). Catalysed by phosphoglycerate kinase: pgk (A6035_08110).
(8) 3-Phospho-D-glycerate <=> 2-Phospho-D-glycerate. 2-Phospho-D-glycerate <=> 3-Phospho-D-glycerate (R01518, EC 5.4.2.11). Catalysed by 2,3-bisphosphoglycerate-dependent phosphoglycerate mutase: gpmA (A6035_13355).
(9) 2-Phospho-D-glycerate <=> Phosphoenolpyruvate. 2-Phospho-D-glycerate <=> Phosphoenolpyruvate + H2O (R00658, EC 4.2.1.11). Catalysed by enolase 1/2/3: eno (A6035_10540).
(10) Phosphoenolpyruvate <=> Pyruvate. ATP + Pyruvate <=> ADP + Phosphoenolpyruvate (R00200, EC 2.7.1.40). Catalysed by pyruvate kinase: A6035_06905.

Lysine biosynthesis, succinyl-DAP pathway, aspartate => lysine (module M00016, complete in this genome):
(1) L-Aspartate <=> 4-Phospho-L-aspartate. ATP + L-Aspartate <=> ADP + 4-Phospho-L-aspartate (R00480, EC 2.7.2.4). Catalysed by aspartate kinase: A6035_02360.
(2) 4-Phospho-L-aspartate <=> L-Aspartate 4-semialdehyde. L-Aspartate 4-semialdehyde + Orthophosphate + NADP+ <=> 4-Phospho-L-aspartate + NADPH + H+ (R02291, EC 1.2.1.11). Catalysed by aspartate-semialdehyde dehydrogenase: A6035_02375.
(3) L-Aspartate 4-semialdehyde <=> (2S,4S)-4-Hydroxy-2,3,4,5-tetrahydrodipicolinate. L-Aspartate 4-semialdehyde + Pyruvate <=> (2S,4S)-4-Hydroxy-2,3,4,5-tetrahydrodipicolinate + H2O (R10147, EC 4.3.3.7). Catalysed by 4-hydroxy-tetrahydrodipicolinate synthase: A6035_08665, A6035_15435, A6035_16230.
(4) (2S,4S)-4-Hydroxy-2,3,4,5-tetrahydrodipicolinate <=> 2,3,4,5-Tetrahydrodipicolinate. 2,3,4,5-Tetrahydrodipicolinate + NAD+ + H2O <=> (2S,4S)-4-Hydroxy-2,3,4,5-tetrahydrodipicolinate + NADH + H+ (R04198, EC 1.17.1.8). Catalysed by 4-hydroxy-tetrahydrodipicolinate reductase: A6035_08685. Alternatively: 2,3,4,5-Tetrahydrodipicolinate + NADP+ + H2O <=> (2S,4S)-4-Hydroxy-2,3,4,5-tetrahydrodipicolinate + NADPH + H+ (R04199, EC 1.17.1.8). Catalysed by 4-hydroxy-tetrahydrodipicolinate reductase: A6035_08685.
(5) 2,3,4,5-Tetrahydrodipicolinate <=> N-Succinyl-2-L-amino-6-oxoheptanedioate. Succinyl-CoA + 2,3,4,5-Tetrahydrodipicolinate + H2O <=> CoA + N-Succinyl-2-L-amino-6-oxoheptanedioate (R04365, EC 2.3.1.117). Catalysed by 2,3,4,5-tetrahydropyridine-2,6-dicarboxylate N-succinyltransferase: A6035_09645.
(6) N-Succinyl-2-L-amino-6-oxoheptanedioate <=> N-Succinyl-LL-2,6-diaminoheptanedioate. N-Succinyl-LL-2,6-diaminoheptanedioate + 2-Oxoglutarate <=> N-Succinyl-2-L-amino-6-oxoheptanedioate + L-Glutamate (R04475, EC 2.6.1.17). Catalysed by acetylornithine/N-succinyldiaminopimelate aminotransferase: A6035_07080; N-succinyldiaminopimelate aminotransferase: A6035_15205.
(7) N-Succinyl-LL-2,6-diaminoheptanedioate <=> LL-2,6-Diaminoheptanedioate. N-Succinyl-LL-2,6-diaminoheptanedioate + H2O <=> Succinate + LL-2,6-Diaminoheptanedioate (R02734, EC 3.5.1.18). Catalysed by succinyl-diaminopimelate desuccinylase: A6035_09640.
(8) LL-2,6-Diaminoheptanedioate <=> meso-2,6-Diaminoheptanedioate (R02735, EC 5.1.1.7). Catalysed by diaminopimelate epimerase: A6035_08570.
(9) meso-2,6-Diaminoheptanedioate <=> L-Lysine. meso-2,6-Diaminoheptanedioate <=> L-Lysine + CO2 (R00451, EC 4.1.1.20). Catalysed by diaminopimelate decarboxylase: A6035_09450.

Cobalamin biosynthesis, cobyrinate a,c-diamide => cobalamin (module M00122, complete in this genome):
(1) Cob(II)yrinate a,c diamide <=> Adenosyl cobyrinate a,c diamide. 2 ATP + 2 Cob(II)yrinate a,c diamide + [Reduced NADPH---hemoprotein reductase] <=> 2 Triphosphate + 2 Adenosyl cobyrinate a,c diamide + [Oxidized NADPH---hemoprotein reductase] (R12184, EC 2.5.1.17). Catalysed by cob(I)alamin adenosyltransferase: A6035_04030; cob(I)alamin adenosyltransferase: A6035_16445.
(2) Adenosyl cobyrinate a,c diamide <=> Adenosyl cobyrinate hexaamide. Adenosyl cobyrinate a,c diamide + 4 L-Glutamine + 4 ATP + 4 H2O <=> Adenosyl cobyrinate hexaamide + 4 L-Glutamate + 4 Orthophosphate + 4 ADP (R05225, EC 6.3.5.10). Catalysed by adenosylcobyric acid synthase: A6035_16465.
(3) Adenosyl cobyrinate hexaamide <=> Adenosyl cobinamide. ATP + Adenosyl cobyrinate hexaamide + (R)-1-Aminopropan-2-ol <=> ADP + Orthophosphate + Adenosyl cobinamide (R07302, EC 6.3.1.10). Catalysed by adenosylcobinamide-phosphate synthase: A6035_06060.
(4) Adenosyl cobinamide <=> Adenosyl cobinamide phosphate. Adenosyl cobinamide + ATP <=> Adenosyl cobinamide phosphate + ADP (R05221, EC 2.7.1.156). Catalysed by adenosylcobinamide kinase / adenosylcobinamide-phosphate guanylyltransferase: A6035_16225. Alternatively: Adenosyl cobinamide + GTP <=> Adenosyl cobinamide phosphate + GDP (R06558, EC 2.7.1.156). Catalysed by adenosylcobinamide kinase / adenosylcobinamide-phosphate guanylyltransferase: A6035_16225.
Alternative to steps 3-4: Adenosyl cobyrinate hexaamide <=> Adenosyl cobinamide phosphate. Adenosyl cobyrinate hexaamide + D-1-Aminopropan-2-ol O-phosphate + ATP <=> Adenosyl cobinamide phosphate + ADP + Orthophosphate (R06529, EC 6.3.1.10). Catalysed by adenosylcobinamide-phosphate synthase: A6035_06060.
(5) Adenosyl cobinamide phosphate <=> Adenosine-GDP-cobinamide. Adenosyl cobinamide phosphate + GTP <=> Adenosine-GDP-cobinamide + Diphosphate (R05222, EC 2.7.7.62). Catalysed by adenosylcobinamide kinase / adenosylcobinamide-phosphate guanylyltransferase: A6035_16225.
(6) New starting compound: Dimethylbenzimidazole <=> N1-(5-Phospho-alpha-D-ribosyl)-5,6-dimethylbenzimidazole. Nicotinate D-ribonucleotide + Dimethylbenzimidazole <=> Nicotinate + N1-(5-Phospho-alpha-D-ribosyl)-5,6-dimethylbenzimidazole + H+ (R04148, EC 2.4.2.21). Catalysed by nicotinate-nucleotide--dimethylbenzimidazole phosphoribosyltransferase: A6035_06225.
(7) N1-(5-Phospho-alpha-D-ribosyl)-5,6-dimethylbenzimidazole <=> alpha-Ribazole. N1-(5-Phospho-alpha-D-ribosyl)-5,6-dimethylbenzimidazole + H2O <=> alpha-Ribazole + Orthophosphate (R04594, EC 3.1.3.73). Catalysed by ribonuclease H / adenosylcobalamin/alpha-ribazole phosphatase: A6035_06100.
(8) Adenosine-GDP-cobinamide + alpha-Ribazole <=> Cobamide coenzyme. Cobamide coenzyme + GMP <=> Adenosine-GDP-cobinamide + alpha-Ribazole (R05223, EC 2.7.8.26). Catalysed by adenosylcobinamide-GDP ribazoletransferase: A6035_06220.

Gluconeogenesis, oxaloacetate => fructose-6P (module M00003, complete in this genome):
(1) Oxaloacetate <=> Phosphoenolpyruvate. GTP + Oxaloacetate <=> GDP + Phosphoenolpyruvate + CO2 (R00431, EC 4.1.1.32). Catalysed by phosphoenolpyruvate carboxykinase (GTP): A6035_14845. Alternatively: ITP + Oxaloacetate <=> IDP + Phosphoenolpyruvate + CO2 (R00726, EC 4.1.1.32). Catalysed by phosphoenolpyruvate carboxykinase (GTP): A6035_14845.
(2) Phosphoenolpyruvate <=> 2-Phospho-D-glycerate. Reaction R00658 (eno), as in step 9 of module M00001.
(3) 2-Phospho-D-glycerate <=> 3-Phospho-D-glycerate. Reaction R01518 (gpmA), as in step 8 of module M00001.
(4) 3-Phospho-D-glycerate <=> 3-Phospho-D-glyceroyl phosphate. Reaction R01512 (pgk), as in step 7 of module M00001.
(5) 3-Phospho-D-glyceroyl phosphate <=> D-Glyceraldehyde 3-phosphate. Reaction R01061 (A6035_08115), as in step 6 of module M00001.
(6) D-Glyceraldehyde 3-phosphate <=> Glycerone phosphate. Reaction R01015 (A6035_08105), as in step 5 of module M00001.
(7) Glycerone phosphate + D-Glyceraldehyde 3-phosphate <=> D-Fructose 1,6-bisphosphate. Reaction R01068 (A6035_14265), as in step 4 of module M00001.
(8) D-Fructose 1,6-bisphosphate <=> D-Fructose 6-phosphate. D-Fructose 1,6-bisphosphate + H2O <=> D-Fructose 6-phosphate + Orthophosphate (R00762, EC 3.1.3.11). Catalysed by fructose-1,6-bisphosphatase II: glpX (A6035_10020).

C5 isoprenoid biosynthesis, non-mevalonate pathway (module M00096, complete in this genome):
(1) D-Glyceraldehyde 3-phosphate + Pyruvate <=> 1-Deoxy-D-xylulose 5-phosphate. Pyruvate + D-Glyceraldehyde 3-phosphate <=> 1-Deoxy-D-xylulose 5-phosphate + CO2 (R05636, EC 2.2.1.7). Catalysed by 1-deoxy-D-xylulose-5-phosphate synthase: A6035_08510.
(2) 1-Deoxy-D-xylulose 5-phosphate <=> 2-C-Methyl-D-erythritol 4-phosphate. 2-C-Methyl-D-erythritol 4-phosphate + NADP+ <=> 1-Deoxy-D-xylulose 5-phosphate + NADPH + H+ (R05688, EC 1.1.1.267). Catalysed by 1-deoxy-D-xylulose-5-phosphate reductoisomerase: A6035_08835.
(3) 2-C-Methyl-D-erythritol 4-phosphate <=> 4-(Cytidine 5'-diphospho)-2-C-methyl-D-erythritol. 2-C-Methyl-D-erythritol 4-phosphate + CTP <=> 4-(Cytidine 5'-diphospho)-2-C-methyl-D-erythritol + Diphosphate (R05633, EC 2.7.7.60). Catalysed by 2-C-methyl-D-erythritol 4-phosphate cytidylyltransferase: A6035_03180.
(4) 4-(Cytidine 5'-diphospho)-2-C-methyl-D-erythritol <=> 2-Phospho-4-(cytidine 5'-diphospho)-2-C-methyl-D-erythritol. 4-(Cytidine 5'-diphospho)-2-C-methyl-D-erythritol + ATP <=> 2-Phospho-4-(cytidine 5'-diphospho)-2-C-methyl-D-erythritol + ADP (R05634, EC 2.7.1.148). Catalysed by 4-diphosphocytidyl-2-C-methyl-D-erythritol kinase: A6035_10775.
(5) 2-Phospho-4-(cytidine 5'-diphospho)-2-C-methyl-D-erythritol <=> 2-C-Methyl-D-erythritol 2,4-cyclodiphosphate. 2-Phospho-4-(cytidine 5'-diphospho)-2-C-methyl-D-erythritol <=> 2-C-Methyl-D-erythritol 2,4-cyclodiphosphate + CMP (R05637, EC 4.6.1.12). Catalysed by 2-C-methyl-D-erythritol 2,4-cyclodiphosphate synthase: A6035_03185.
(6) 2-C-Methyl-D-erythritol 2,4-cyclodiphosphate <=> 1-Hydroxy-2-methyl-2-butenyl 4-diphosphate. 2-C-Methyl-D-erythritol 2,4-cyclodiphosphate + 2 Reduced ferredoxin <=> 1-Hydroxy-2-methyl-2-butenyl 4-diphosphate + H2O + 2 Oxidized ferredoxin (R08689, EC 1.17.7.1). Catalysed by (E)-4-hydroxy-3-methylbut-2-enyl-diphosphate synthase: A6035_08825. Alternatively: 1-Hydroxy-2-methyl-2-butenyl 4-diphosphate + H2O + Oxidized flavodoxin <=> 2-C-Methyl-D-erythritol 2,4-cyclodiphosphate + Reduced flavodoxin (R10859, EC 1.17.7.3). Catalysed by (E)-4-hydroxy-3-methylbut-2-enyl-diphosphate synthase: A6035_08825.
(7) 1-Hydroxy-2-methyl-2-butenyl 4-diphosphate <=> Isopentenyl diphosphate. 1-Hydroxy-2-methyl-2-butenyl 4-diphosphate + 2 Reduced ferredoxin + 2 H+ <=> Isopentenyl diphosphate + 2 Oxidized ferredoxin + H2O (R05884, EC 1.17.7.4). Catalysed by 4-hydroxy-3-methylbut-2-en-1-yl diphosphate reductase: A6035_09995.
(8) Isopentenyl diphosphate <=> Dimethylallyl diphosphate (R01123, EC 5.3.3.2). Catalysed by isopentenyl-diphosphate Delta-isomerase: A6035_03780.

Heme biosynthesis, bacteria, glutamyl-tRNA => coproporphyrin III => heme (module M00926, complete in this genome):
(1) L-Glutamyl-tRNA(Glu) <=> (S)-4-Amino-5-oxopentanoate. L-Glutamyl-tRNA(Glu) + NADPH + H+ <=> (S)-4-Amino-5-oxopentanoate + tRNA(Glu) + NADP+ (R04109, EC 1.2.1.70). Catalysed by glutamyl-tRNA reductase: A6035_13290.
(2) (S)-4-Amino-5-oxopentanoate <=> 5-Aminolevulinate. 5-Aminolevulinate <=> (S)-4-Amino-5-oxopentanoate (R02272, EC 5.4.3.8). Catalysed by glutamate-1-semialdehyde 2,1-aminomutase: A6035_13250.
(3) 5-Aminolevulinate <=> Porphobilinogen. 2 5-Aminolevulinate <=> Porphobilinogen + 2 H2O (R00036, EC 4.2.1.24). Catalysed by porphobilinogen synthase: A6035_13275.
(4) Porphobilinogen <=> Hydroxymethylbilane. 4 Porphobilinogen + H2O <=> Hydroxymethylbilane + 4 Ammonia (R00084, EC 2.5.1.61). Catalysed by hydroxymethylbilane synthase: A6035_13285.
(5) Hydroxymethylbilane <=> Uroporphyrinogen III. Hydroxymethylbilane <=> Uroporphyrinogen III + H2O (R03165, EC 4.2.1.75). Catalysed by uroporphyrinogen-III synthase: A6035_04185; uroporphyrinogen III methyltransferase / synthase: A6035_13280.
(6) Uroporphyrinogen III <=> Coproporphyrinogen III. Uroporphyrinogen III <=> Coproporphyrinogen III + 4 CO2 (R03197, EC 4.1.1.37). Catalysed by uroporphyrinogen decarboxylase: A6035_08495.
(7) Coproporphyrinogen III <=> Coproporphyrin III. Coproporphyrinogen III + 3 Oxygen <=> Coproporphyrin III + 3 Hydrogen peroxide (R04178, EC 1.3.3.15). Catalysed by protoporphyrinogen/coproporphyrinogen III oxidase: A6035_08490.
(8) Coproporphyrin III <=> Fe-coproporphyrin III. Fe-coproporphyrin III + 2 H+ <=> Coproporphyrin III + Fe2+ (R11329, EC 4.99.1.9). Catalysed by protoporphyrin/coproporphyrin ferrochelatase: A6035_07910.
(9) Fe-coproporphyrin III <=> Heme. Fe-coproporphyrin III + 2 Hydrogen peroxide <=> Heme + 2 CO2 + 4 H2O (R11522, EC 1.3.98.5). Catalysed by hydrogen peroxide-dependent heme synthase: A6035_08485.

Deoxyribonucleotide biosynthesis, ADP/GDP/CDP/UDP => dATP/dGTP/dCTP/dUTP (module M00053, complete in this genome):
(1) ADP <=> dADP. dADP + Thioredoxin disulfide + H2O <=> Thioredoxin + ADP (R02017, EC 1.17.4.1). Catalysed by ribonucleoside-diphosphate reductase alpha chain: A6035_05235; ribonucleoside-diphosphate reductase beta chain: A6035_05240.
(2) dADP <=> dATP. ATP + dADP <=> ADP + dATP (R01137, EC 2.7.4.6). Catalysed by nucleoside-diphosphate kinase: A6035_05650.
(3) New starting compound: GDP <=> dGDP. dGDP + Thioredoxin disulfide + H2O <=> GDP + Thioredoxin (R02019, EC 1.17.4.1). Catalysed by ribonucleoside-diphosphate reductase alpha chain: A6035_05235; ribonucleoside-diphosphate reductase beta chain: A6035_05240.
(4) dGDP <=> dGTP. ATP + dGDP <=> ADP + dGTP (R01857, EC 2.7.4.6). Catalysed by nucleoside-diphosphate kinase: A6035_05650.
(5) New starting compound: CDP <=> dCDP. dCDP + Thioredoxin disulfide + H2O <=> Thioredoxin + CDP (R02024, EC 1.17.4.1). Catalysed by ribonucleoside-diphosphate reductase alpha chain: A6035_05235; ribonucleoside-diphosphate reductase beta chain: A6035_05240.
(6) dCDP <=> dCTP. ATP + dCDP <=> ADP + dCTP (R02326, EC 2.7.4.6). Catalysed by nucleoside-diphosphate kinase: A6035_05650.
(7) New starting compound: UDP <=> dUDP. dUDP + Thioredoxin disulfide + H2O <=> Thioredoxin + UDP (R02018, EC 1.17.4.1). Catalysed by ribonucleoside-diphosphate reductase alpha chain: A6035_05235; ribonucleoside-diphosphate reductase beta chain: A6035_05240.
(8) dUDP <=> dUTP. ATP + dUDP <=> ADP + dUTP (R02331, EC 2.7.4.6). Catalysed by nucleoside-diphosphate kinase: A6035_05650.

Benzoate degradation, benzoate => catechol / methylbenzoate => methylcatechol (module M00551, complete in this genome):
(1) Benzoate <=> (1R,6S)-1,6-Dihydroxycyclohexa-2,4-diene-1-carboxylate. Benzoate + NADH + H+ + Oxygen <=> (1R,6S)-1,6-Dihydroxycyclohexa-2,4-diene-1-carboxylate + NAD+ (R05621, EC 1.14.12.10). Catalysed by benzoate/toluate 1,2-dioxygenase subunit alpha: A6035_05585; benzoate/toluate 1,2-dioxygenase subunit beta: A6035_05580; benzoate/toluate 1,2-dioxygenase reductase component: A6035_05575.
(2) (1R,6S)-1,6-Dihydroxycyclohexa-2,4-diene-1-carboxylate <=> Catechol. (1R,6S)-1,6-Dihydroxycyclohexa-2,4-diene-1-carboxylate + NAD+ <=> Catechol + NADH + CO2 + H+ (R00813, EC 1.3.1.25). Catalysed by dihydroxycyclohexadiene carboxylate dehydrogenase: benD (A6035_05570).
(3) New starting compound: Toluate <=> cis-1,2-Dihydroxy-4-methylcyclohexa-3,5-diene-1-carboxylate. Toluate + Oxygen + NADH + H+ <=> cis-1,2-Dihydroxy-4-methylcyclohexa-3,5-diene-1-carboxylate + NAD+ (R05290, EC 1.14.12.-). Catalysed by benzoate/toluate 1,2-dioxygenase subunit alpha: A6035_05585; benzoate/toluate 1,2-dioxygenase subunit beta: A6035_05580; benzoate/toluate 1,2-dioxygenase reductase component: A6035_05575.
(4) cis-1,2-Dihydroxy-4-methylcyclohexa-3,5-diene-1-carboxylate <=> 4-Methylcatechol. cis-1,2-Dihydroxy-4-methylcyclohexa-3,5-diene-1-carboxylate + NAD+ <=> 4-Methylcatechol + CO2 + NADH + H+ (R05292, EC 1.3.1.67). Catalysed by dihydroxycyclohexadiene carboxylate dehydrogenase: benD.
(5) New starting compound: o-Toluate <=> 1,2-Dihydroxy-6-methylcyclohexa-3,5-dienecarboxylate. o-Toluate + Oxygen + NADH + H+ <=> 1,2-Dihydroxy-6-methylcyclohexa-3,5-dienecarboxylate + NAD+ (R05428, EC 1.14.12.-). Catalysed by benzoate/toluate 1,2-dioxygenase subunit alpha: A6035_05585; benzoate/toluate 1,2-dioxygenase subunit beta: A6035_05580; benzoate/toluate 1,2-dioxygenase reductase component: A6035_05575.
(6) 1,2-Dihydroxy-6-methylcyclohexa-3,5-dienecarboxylate <=> 2,3-Dihydroxytoluene. 1,2-Dihydroxy-6-methylcyclohexa-3,5-dienecarboxylate + NAD+ <=> 2,3-Dihydroxytoluene + NADH + CO2 + H+ (R05314, EC 1.3.1.68). Catalysed by dihydroxycyclohexadiene carboxylate dehydrogenase: benD.
(7) New starting compound: m-Methylbenzoate <=> 1,6-Dihydroxy-5-methylcyclohexa-2,4-dienecarboxylate. m-Methylbenzoate + NADH + Oxygen + H+ <=> 1,6-Dihydroxy-5-methylcyclohexa-2,4-dienecarboxylate + NAD+ (R05665, EC 1.14.12.-). Catalysed by benzoate/toluate 1,2-dioxygenase subunit alpha: A6035_05585; benzoate/toluate 1,2-dioxygenase subunit beta: A6035_05580; benzoate/toluate 1,2-dioxygenase reductase component: A6035_05575.
(8) 1,6-Dihydroxy-5-methylcyclohexa-2,4-dienecarboxylate <=> 2,3-Dihydroxytoluene. 1,6-Dihydroxy-5-methylcyclohexa-2,4-dienecarboxylate + NAD+ <=> 2,3-Dihydroxytoluene + CO2 + NADH + H+ (R05309, EC 1.3.1.-). Catalysed by dihydroxycyclohexadiene carboxylate dehydrogenase: benD.

Siroheme biosynthesis, glutamyl-tRNA => siroheme (module M00846, complete in this genome):
(1) L-Glutamyl-tRNA(Glu) <=> (S)-4-Amino-5-oxopentanoate. Reaction R04109 (A6035_13290), as in step 1 of module M00926.
(2) (S)-4-Amino-5-oxopentanoate <=> 5-Aminolevulinate. Reaction R02272 (A6035_13250), as in step 2 of module M00926.
(3) 5-Aminolevulinate <=> Porphobilinogen. Reaction R00036 (A6035_13275), as in step 3 of module M00926.
(4) Porphobilinogen <=> Hydroxymethylbilane. Reaction R00084 (A6035_13285), as in step 4 of module M00926.
(5) Hydroxymethylbilane <=> Uroporphyrinogen III. Reaction R03165 (A6035_04185, A6035_13280), as in step 5 of module M00926.
(6) Uroporphyrinogen III <=> Precorrin 2. 2 S-Adenosyl-L-methionine + Uroporphyrinogen III <=> 2 S-Adenosyl-L-homocysteine + Precorrin 2 (R03194, EC 2.1.1.107). Catalysed by uroporphyrin-III C-methyltransferase / precorrin-2 dehydrogenase / sirohydrochlorin ferrochelatase: A6035_01230, A6035_08785; uroporphyrin-III C-methyltransferase: A6035_16345; uroporphyrinogen III methyltransferase / synthase: A6035_13280.
(7) Precorrin 2 <=> Sirohydrochlorin. Precorrin 2 + NAD+ <=> Sirohydrochlorin + NADH + H+ (R03947, EC 1.3.1.76). Catalysed by uroporphyrin-III C-methyltransferase / precorrin-2 dehydrogenase / sirohydrochlorin ferrochelatase: A6035_01230, A6035_08785.
(8) Sirohydrochlorin <=> Siroheme. Siroheme + 2 H+ <=> Fe2+ + Sirohydrochlorin (R02864, EC 4.99.1.4). Catalysed by uroporphyrin-III C-methyltransferase / precorrin-2 dehydrogenase / sirohydrochlorin ferrochelatase: A6035_01230, A6035_08785.

Pyrimidine deoxyribonucleotide biosynthesis, UDP => dTTP (module M00938, complete in this genome):
(1) UDP <=> dUDP. Reaction R02018 (A6035_05235, A6035_05240), as in step 7 of module M00053.
(2) dUDP <=> dUTP. Reaction R02331 (A6035_05650), as in step 8 of module M00053.
(3) dUTP <=> dUMP. dUTP + H2O <=> dUMP + Diphosphate (R02100, EC 3.6.1.23). Catalysed by dUTP diphosphatase: A6035_07440.
(4) dUMP <=> dTMP. dUMP + 5,10-Methylenetetrahydrofolate <=> Dihydrofolate + dTMP (R02101, EC 2.1.1.45). Catalysed by thymidylate synthase: A6035_11140. Alternatively: 5,10-Methylenetetrahydrofolate + dUMP + NADPH + H+ <=> Tetrahydrofolate + dTMP + NADP+ (R06613, EC 2.1.1.148). Catalysed by thymidylate synthase (FAD): thyX (A6035_08670).
(5) dTMP <=> dTDP. ATP + dTMP <=> ADP + dTDP (R02094, EC 2.7.4.9). Catalysed by dTMP kinase: A6035_04890.
(6) dTDP <=> dTTP. ATP + dTDP <=> ADP + dTTP (R02093, EC 2.7.4.6). Catalysed by nucleoside-diphosphate kinase: A6035_05650.

UDP-MurNAc biosynthesis, Fru-6P => UDP-MurNAc (module M00995, complete in this genome):
(1) D-Fructose 6-phosphate <=> D-Glucosamine 6-phosphate. L-Glutamine + D-Fructose 6-phosphate <=> L-Glutamate + D-Glucosamine 6-phosphate (R00768, EC 2.6.1.16). Catalysed by glutamine---fructose-6-phosphate transaminase (isomerizing): A6035_04360.
(2) D-Glucosamine 6-phosphate <=> alpha-D-Glucosamine 1-phosphate. alpha-D-Glucosamine 1-phosphate <=> D-Glucosamine 6-phosphate (R02060, EC 5.4.2.10). Catalysed by phosphoglucosamine mutase: A6035_04350.
(3) alpha-D-Glucosamine 1-phosphate <=> N-Acetyl-alpha-D-glucosamine 1-phosphate. Acetyl-CoA + alpha-D-Glucosamine 1-phosphate <=> CoA + N-Acetyl-alpha-D-glucosamine 1-phosphate (R05332, EC 2.3.1.157). Catalysed by bifunctional UDP-N-acetylglucosamine pyrophosphorylase / glucosamine-1-phosphate N-acetyltransferase: glmU (A6035_10670).
(4) N-Acetyl-alpha-D-glucosamine 1-phosphate <=> UDP-N-acetyl-alpha-D-glucosamine. UTP + N-Acetyl-alpha-D-glucosamine 1-phosphate <=> Diphosphate + UDP-N-acetyl-alpha-D-glucosamine (R00416, EC 2.7.7.23). Catalysed by bifunctional UDP-N-acetylglucosamine pyrophosphorylase / glucosamine-1-phosphate N-acetyltransferase: glmU.
(5) UDP-N-acetyl-alpha-D-glucosamine <=> UDP-N-acetyl-3-(1-carboxyvinyl)-D-glucosamine. Phosphoenolpyruvate + UDP-N-acetyl-alpha-D-glucosamine <=> UDP-N-acetyl-3-(1-carboxyvinyl)-D-glucosamine + Orthophosphate (R00660, EC 2.5.1.7). Catalysed by UDP-N-acetylglucosamine 1-carboxyvinyltransferase: A6035_04035.
(6) UDP-N-acetyl-3-(1-carboxyvinyl)-D-glucosamine <=> UDP-N-acetylmuramate. UDP-N-acetylmuramate + NAD+ <=> UDP-N-acetyl-3-(1-carboxyvinyl)-D-glucosamine + NADH + H+ (R03191, EC 1.3.1.98). Catalysed by UDP-N-acetylmuramate dehydrogenase: murB (A6035_13410). Alternatively: UDP-N-acetylmuramate + NADP+ <=> UDP-N-acetyl-3-(1-carboxyvinyl)-D-glucosamine + NADPH + H+ (R03192, EC 1.3.1.98). Catalysed by UDP-N-acetylmuramate dehydrogenase: murB.

Glyoxylate cycle (module M00012, complete in this genome):
(1) Acetyl-CoA + Oxaloacetate <=> Citrate. Reaction R00351 (gltA), as in step 1 of module M00009.
(2) Citrate <=> cis-Aconitate. Reaction R01325 (acnA), as in step 2 of module M00009.
(3) cis-Aconitate <=> Isocitrate. Reaction R01900 (acnA), as in step 2 of module M00009.
(4) Isocitrate <=> Glyoxylate. Isocitrate <=> Succinate + Glyoxylate (R00479, EC 4.1.3.1). Catalysed by isocitrate/methylisocitrate lyase: A6035_13515.
(5) Acetyl-CoA + Glyoxylate <=> (S)-Malate. (S)-Malate + CoA <=> Acetyl-CoA + H2O + Glyoxylate (R00472, EC 2.3.3.9). Catalysed by malate synthase: A6035_08575.
(6) (S)-Malate <=> Oxaloacetate. Reaction R00342 (A6035_05630), as in step 10 of module M00009.

NAD biosynthesis, aspartate => quinolinate => NAD (module M00115, complete in this genome):
(1) L-Aspartate <=> Iminoaspartate. L-Aspartate + NAD+ <=> Iminoaspartate + NADH + H+ (R07410, EC 1.4.1.21). Catalysed by aspartate dehydrogenase: A6035_12405. Alternatively: L-Aspartate + NADP+ <=> Iminoaspartate + NADPH + H+ (R07407, EC 1.4.1.21). Catalysed by aspartate dehydrogenase: A6035_12405.
(2) Iminoaspartate <=> Quinolinate. Quinolinate + 2 H2O + Orthophosphate <=> Iminoaspartate + Glycerone phosphate (R04292, EC 2.5.1.72). Catalysed by quinolinate synthase: A6035_06630.
(3) Quinolinate <=> Nicotinate D-ribonucleotide. Nicotinate D-ribonucleotide + Diphosphate + CO2 <=> Quinolinate + 5-Phospho-alpha-D-ribose 1-diphosphate (R03348, EC 2.4.2.19). Catalysed by nicotinate-nucleotide pyrophosphorylase (carboxylating): A6035_06635.
(4) Nicotinate D-ribonucleotide <=> Deamino-NAD+. ATP + Nicotinate D-ribonucleotide <=> Diphosphate + Deamino-NAD+ (R03005, EC 2.7.7.18). Catalysed by nicotinate-nucleotide adenylyltransferase: A6035_05760.
